One subsystem of SRR9205694.asm1 (Gibbons-Lab/2021_microbiome_course_data), a genome-scale metabolic model of an organism or community that the file does not name: 4 reactions and 2 genes.
The model file names no subsystems; reactions are grouped by the subsystem or pathway that their identifiers have in BiGG, VMH, KEGG or MetaCyc, so a group may be only a fragment of its pathway.

reaction | equation | compartment | EC | gene rule | PMID
Cadmium  Cd2  transport out via proton antiport  cytosolexternal | Cadmium [cytosol] + H+ [periplasm] → Cadmium [extracellular space] + H+ [cytosol] | several | - | k141_44_54 | -
Cadmium  Cd2  transport out via proton antiport  periplasmexternal | Cadmium [periplasm] + H+ [periplasm] → Cadmium [extracellular space] + H+ [cytosol] | several | - | k141_44_54 | -
Zinc  Zn2  transport out via proton antiport  cytosolexternal | H+ [periplasm] + Zinc [cytosol] → H+ [cytosol] + Zinc [extracellular space] | several | - | k141_18_4 or k141_44_54 | -
Zinc  Zn2  transport out via proton antiport  periplasmexternal | H+ [periplasm] + Zinc [periplasm] → H+ [cytosol] + Zinc [extracellular space] | several | - | k141_18_4 or k141_44_54 | -

Genes: k141_44_54, k141_18_4

Subsystem: Heavy Metal Tolerance